999898.0 (lanl/friendlyNets): Nicotinate and nicotinamide metabolism
Organism: Peptococcaceae bacterium CEB3
16 reactions and 14 genes.
The model file names no subsystems; reactions are grouped by the subsystem or pathway that their identifiers have in BiGG, VMH, KEGG or MetaCyc, so a group may be only a fragment of its pathway.

reaction | equation | compartment | EC | gene rule | PMID
Nicotinamide ribonucleotide phosphohydrolase | Nicotinamide ribonucleotide + H2O => N-Ribosylnicotinamide + Phosphate | cytosol | 3.1.3.5 | WP_047827877.1 or WP_152680850.1 or WP_053060733.1 | -
N-Ribosylnicotinamide:orthophosphate ribosyltransferase | Phosphate + N-Ribosylnicotinamide <=> Nicotinamide + H+ + Ribose 1-phosphate | cytosol | 2.4.2.1 | WP_047829349.1 or WP_047829349.1 or WP_047828166.1 | -
Nicotinate D-ribonucleoside:orthophosphate ribosyltransferase | Phosphate + Nicotinate D-ribonucleoside <=> H+ + Niacin + Ribose 1-phosphate | cytosol | 2.4.2.1 | WP_047829349.1 or WP_047828166.1 | -
nicotinic acid mononucleotide pyrophosphorylase | Niacin + H2O + ATP + PRPP => ADP + Phosphate + PPi + H+ + Nicotinate ribonucleotide | cytosol | 2.4.2.11, 6.3.4.21 | WP_047830925.1 | -
Nicotinate D-ribonucleotide phosphohydrolase | Nicotinate ribonucleotide + H2O => Nicotinate D-ribonucleoside + Phosphate | cytosol | 3.1.3.5 | WP_152680850.1 or WP_053060733.1 or WP_047827877.1 | -
nicotinate D-ribonucleoside ribohydrolase | H2O + Nicotinate D-ribonucleoside => H+ + D-Ribose + Niacin | cytosol | - | - | -
Nicotinate D-ribonucleotide:diphosphate phosphoribosyltransferase | PPi + Nicotinate ribonucleotide <=> PRPP + Niacin | cytosol | 2.4.2.11 | WP_047830925.1 | -
Nicotinate-nucleotide:pyrophosphate phosphoribosyltransferase (carboxylating) | H+ + PRPP + Quinolinate => CO2 + PPi + Nicotinate ribonucleotide | cytosol | 2.4.2.19 | WP_047828622.1 | -
Nicotinamide-D-ribonucleotide amidohydrolase | H2O + Nicotinamide ribonucleotide <=> NH3 + Nicotinate ribonucleotide | cytosol | 3.5.1.42 | WP_047828565.1 | -
ATP:nicotinamide-nucleotide adenylyltransferase | ATP + Nicotinate ribonucleotide <=> Deamido-NAD + PPi | cytosol | 2.7.7.1, 2.7.7.18 | WP_047830706.1 | -
deamido-NAD+:ammonia ligase (AMP-forming) | ATP + NH3 + Deamido-NAD => NAD + PPi + AMP + 2 H+ | cytosol | 6.3.1.5, 6.3.5.1 | WP_047830926.1 | -
ATP:nicotinamide-nucleotide adenylyltransferase | ATP + Nicotinamide ribonucleotide => NAD + PPi | cytosol | 2.7.7.1, 2.7.7.18 | WP_047830706.1 | -
ATP:NAD+ 2'-phosphotransferase | ATP + NAD => NADP + ADP + H+ | cytosol | 2.7.1.23 | WP_152680930.1 | -
L-aspartate:oxygen oxidoreductase | O2 + L-Aspartate => H2O2 + H+ + Iminoaspartate | cytosol | 1.4.3.16 | WP_053060775.1 or WP_047828623.1 | -
glycerone phosphate:iminosuccinate alkyltransferase (cyclizing) | Iminoaspartate + Glycerone-phosphate => Quinolinate + 2 H2O + Phosphate | cytosol | 2.5.1.72 | WP_047828624.1 | -
L-aspartate:NAD+ oxidoreductase (deaminating) | NAD + L-Aspartate => NADH + 2 H+ + Iminoaspartate | cytosol | 1.4.1.21 | - | -

Genes: WP_047828624.1, WP_152680850.1, WP_053060733.1, WP_047827877.1, WP_047828565.1, WP_047828622.1, WP_047830706.1, WP_047829349.1, WP_047828166.1, WP_047830925.1, WP_152680930.1, WP_053060775.1, WP_047828623.1, WP_047830926.1